One subsystem of AGORA2 Cronobacter sakazakii SP291, a genome-scale metabolic model of Cronobacter sakazakii SP291, version 2.01: 8 reactions and 17 genes.

- 4-Aminobutanal + Water + Nicotinamide adenine dinucleotide => 4-Aminobutanoate + 2 proton + Nicotinamide adenine dinucleotide - reduced in the cytosol. Aminobutyraldehyde Dehydrogenase (EC 1.2.1.-, 1.2.1.19, 1.2.1.3), encoded by (gapA or WP_004388359.1 or WP_007850080.1 or CSSP291_RS08120) or CSSP291_RS09125 or (WP_004388554.1 or asd or CSSP291_RS19820) or CSSP291_RS08240. Rhea 19108; KEGG R02549; MetaNetX MNXR95191.
- 4-Aminobutanal + Water + Nicotinamide adenine dinucleotide phosphate <=> 4-Aminobutanoate + 2 proton + Nicotinamide adenine dinucleotide phosphate - reduced in the cytosol. 4-Aminobutyraldehyde:nad[c]+ oxidoreductase (EC 1.2.1.3), encoded by CSSP291_RS08120 or gapA or WP_004388359.1 or WP_007850080.1. MetaNetX MNXR14923.
- L-aspartate + proton => beta-alanine + Carbon dioxide in the cytosol. Aspartate 1-Decarboxylase (EC 4.1.1.11, 4.1.1.15), encoded by 956149.6.2939.peg. Rhea 19500; KEGG R00489; MetaNetX MNXR96077.
- Anserine + Water <=> 3-Methylhistidine + beta-alanine in the cytosol. beta-Alanyl-N(pai)-methyl-L-histidine hydrolase, encoded by WP_014729798.1.
- beta-Alanopine + Water + Nicotinamide adenine dinucleotide <=> beta-alanine + proton + Nicotinamide adenine dinucleotide - reduced + Pyruvate in the cytosol. N-(D-1-carboxyethyl)-beta-alanine:NAD+ oxidoreductase(beta-alanine-forming), encoded by folA or CSSP291_RS15120.
- Water + N-Acetyl-beta-alanine <=> Acetate + beta-alanine in the cytosol. N-Acetyl-beta-alanine amidohydrolase, encoded by CSSP291_RS12485 or WP_004387183.1.
- beta-Alanyl-CoA <=> proton + Ammonium + acryloyl-CoA(4-) in the cytosol. beta-Alanyl-CoA cmmonia-lyase, encoded by WP_004386939.1 or CSSP291_RS17605.
- beta-Aminopropion aldehyde + Water + Nicotinamide adenine dinucleotide => beta-alanine + 2 proton + Nicotinamide adenine dinucleotide - reduced in the cytosol. Beta-Aminopropion Aldehyde:NAD+ Oxidoreductase, encoded by (CSSP291_RS08120 or gapA or WP_004388359.1 or WP_007850080.1) or CSSP291_RS08240. MetaNetX MNXR95891.

Genes: gapA, WP_004388359.1, WP_007850080.1, CSSP291_RS08120, CSSP291_RS09125, WP_004388554.1, asd, CSSP291_RS19820, CSSP291_RS08240, 956149.6.2939.peg, WP_004386939.1, CSSP291_RS17605, WP_014729798.1, folA, CSSP291_RS15120, CSSP291_RS12485, WP_004387183.1

Subsystem: Beta-alanine metabolism